One subsystem of EMBL GEMs Rhodococcus fascians D188, a genome-scale metabolic model of Rhodococcus fascians D188: 4 reactions and 6 genes.
The model file names no subsystems; reactions are grouped by the subsystem or pathway that their identifiers have in BiGG, VMH, KEGG or MetaCyc, so a group may be only a fragment of its pathway.

- NAD+ + R R 2 3 Butanediol ⇌ H+ + NADH + R Acetoin in the cytosol. R R  butanediol dehydrogenase (EC 1.1.1.4), encoded by WP_032382168.1 or WP_052055073.1.
- NAD+ + R Acetoin → H+ + NADH + Diacetyl in the cytosol. Acetoin dehydrogenase (EC 1.1.1.303), encoded by WP_032382169.1.
- NADP+ + R Acetoin → H+ + NADPH + Diacetyl in the cytosol. Acetoin dehydrogenase, encoded by WP_032382169.1.
- CO2 + H2O ⇌ H+ + Bicarbonate in the cytosol. HCO3 equilibration reaction (EC 4.2.1.1), encoded by J2S65_RS01175 [WP_027494350_1] or J2S65_RS15145 [WP_027496570_1] or WP_032382642.1 (can also be spontaneous).

Subsystem: Butanoate metabolism